One subsystem of AGORA2 Acinetobacter baumannii AYE, a genome-scale metabolic model of Acinetobacter baumannii AYE, version 2.01: 25 reactions and 34 genes.

1. alcohol dehydrogenase (ethanol), EC 1.1.1.1, 1.1.1.71
   Ethanol + NAD+ ⇌ Acetaldehyde + H+ + NADH  (cytosol)
   Genes: ABAYE_RS07975 or ABAYE_RS07700 or ABAYE_RS04365 or ABAYE_RS00775
   Rhea 25293; KEGG R00754; MetaNetX MNXR95725

2. Aldehyde Dehydrogenase (Acetaldehyde, NAD), EC 1.2.1.3, 1.2.1.5
   Acetaldehyde + H2O + NAD+ → Acetate + 2 H+ + NADH  (cytosol)
   Genes: ABAYE_RS05790 or ABAYE_RS16530 or ABAYE_RS07685 or ABAYE_RS14150 or ABAYE_RS11785 or ABAYE_RS05595
   Rhea 25297; KEGG R00710; MetaNetX MNXR95749

3. Acetyl Coenzyme A Synthetase, EC 6.2.1.1
   Acetate + ATP + CoA → Acetyl-CoA + AMP + Diphosphate  (cytosol)
   Genes: ABAYE_RS01415
   Rhea 23179; KEGG R00235; MetaNetX MNXR95413

4. pyruvate dehydrogenase (dihydrolipoamide) reversible, EC 2.3.1.12
   S-Acetyldihydrolipoamide + CoA ⇌ Acetyl-CoA + dihydrolipoamide  (cytosol)
   Genes: ABAYE_RS01325 or ABAYE_RS09975
   MetaNetX MNXR55828

5. pyruvate dehydrogenase (dihydrolipoamide dehydrogenase), EC 1.8.1.4
   dihydrolipoamide + NAD+ → H+ + lipoamide + NADH  (cytosol)
   Genes: ABAYE_RS03080 or ABAYE_RS04445 or ABAYE_RS09970
   MetaNetX MNXR55548

6. Thiamin diphosphate carboxylase
   Acetaldehyde + Thiamine diphosphate ⇌ Hydroxy ethyl Thiamin diphosphate  (cytosol)
   Genes: ABAYE_RS05605
   MetaNetX MNXR73687

7. aldehyde dehydrogenase D glyceraldehyde NAD
   D-Glyceraldehyde + H2O + NAD+ → D-glycerate + 2 H+ + NADH  (cytosol)
   Genes: ABAYE_RS05790 or ABAYE_RS14150 or ABAYE_RS11785 or ABAYE_RS07685 or ABAYE_RS16530 or ABAYE_RS05595

8. Enolase, EC 4.2.1.11
   D-Glycerate 2-phosphate ⇌ H2O + Phosphoenolpyruvate  (cytosol)
   Genes: 509173.8.1659_3.peg
   Rhea 10167; KEGG R00658; MetaNetX MNXR97932

9. Pyruvate Kinase, EC 2.7.1.40
   ADP + H+ + Phosphoenolpyruvate → ATP + Pyruvate  (cytosol)
   Rhea 18160; KEGG R00200; MetaNetX MNXR103371

10. L-Lactate Dehydrogenase, EC 1.1.1.27
   L-lactate + NAD+ ⇌ H+ + NADH + Pyruvate  (cytosol)
   Genes: ABAYE_RS18840
   Rhea 23447; KEGG R00703; MetaNetX MNXR101040

11. phosphoenolpyruvate synthase, EC 2.7.9.2
   ATP + H2O + Pyruvate → AMP + 2 H+ + Phosphoenolpyruvate + phosphate  (cytosol)
   Genes: ABAYE_RS07365
   MetaNetX MNXR4414

12. fructose-1-phosphate kinase, EC 2.7.1.56
   ATP + D-Fructose 1-phosphate → ADP + D-Fructose 1,6-bisphosphate + H+  (cytosol)
   Genes: ABAYE_RS08395 and unknown gene
   MetaNetX MNXR2301

13. Fructose-Bisphosphate Aldolase, EC 4.1.2.13
   D-Fructose 1,6-bisphosphate ⇌ Dihydroxyacetone phosphate + Glyceraldehyde 3-phosphate  (cytosol)
   Genes: 509173.8.2044_5.peg
   Rhea 14732; KEGG R01068; MetaNetX MNXR99459

14. Triose-Phosphate Isomerase, EC 5.3.1.1
   Dihydroxyacetone phosphate ⇌ Glyceraldehyde 3-phosphate  (cytosol)
   Genes: 509173.8.3303_45.peg
   KEGG R01015; MetaNetX MNXR104918

15. Glyceraldehyde-3-Phosphate Dehydrogenase, EC 1.2.1.12, 1.2.1.59
   Glyceraldehyde 3-phosphate + NAD+ + phosphate ⇌ 3-Phospho-D-glyceroyl phosphate + H+ + NADH  (cytosol)
   Genes: 509173.8.2502_11.peg or 509173.8.3148_13.peg
   Rhea 10303; KEGG R01061; MetaNetX MNXR100040

16. D-Glyceraldehyde-3-phosphate:NADP+ oxidoreductase(phosphorylating), EC 1.2.1.13, 1.2.1.59
   Glyceraldehyde 3-phosphate + NADP+ + phosphate ⇌ 3-Phospho-D-glyceroyl phosphate + H+ + NADPH  (cytosol)
   Genes: 509173.8.1007_15.peg or 509173.8.3148_13.peg
   MetaNetX MNXR50925

17. Phosphoglycerate Kinase, EC 2.7.2.3
   3-Phospho-D-glycerate + ATP ⇌ 3-Phospho-D-glyceroyl phosphate + ADP  (cytosol)
   Genes: 509173.8.2046_30.peg
   Rhea 14804; KEGG R01512; MetaNetX MNXR102538

18. Fructose-Bisphosphatase, EC 3.1.3.11
   D-Fructose 1,6-bisphosphate + H2O → D-Fructose 6-phosphate + phosphate  (cytosol)
   Genes: 509173.8.948_8.peg
   MetaNetX MNXR99465

19. beta-D-Glucose 6-phosphate ketol-isomerase, EC 5.3.1.9
   beta-D-glucose 6-phosphate ⇌ D-Fructose 6-phosphate  (cytosol)
   Genes: ABAYE_RS06630 or ABAYE_RS18860
   MetaNetX MNXR82946

20. Glucose-6-Phosphate Isomerase, EC 5.3.1.9
   D-Glucose 6-phosphate ⇌ D-Fructose 6-phosphate  (cytosol)
   Genes: 509173.8.3623_27.peg
   MetaNetX MNXR102535

21. Phosphoenolpyruvate Carboxykinase (GTP), EC 4.1.1.32
   GTP + Oxaloacetate → CO2 + GDP + Phosphoenolpyruvate  (cytosol)
   Genes: 509173.8.879_21.peg
   MetaNetX MNXR69652

22. Phosphofructokinase, EC 2.7.1.11
   ATP + D-Tagatose 6-phosphate → ADP + H+ + D-Tagatose 1,6-biphosphate  (cytosol)
   Genes: ABAYE_RS08395 and unknown gene
   MetaNetX MNXR4173

23. Phosphoglycerate Mutase, EC 5.4.2.1, 5.4.2.11, 5.4.2.12
   D-Glycerate 2-phosphate ⇌ 3-Phospho-D-glycerate  (cytosol)
   Genes: 509173.8.3393_34.peg
   Rhea 15904; KEGG R01518; MetaNetX MNXR102547

24. Phosphoglucomutase, EC 5.4.2.2, 5.4.2.5, 5.4.2.8
   D-Glucose 1-phosphate ⇌ D-Glucose 6-phosphate  (cytosol)
   Genes: ABAYE_RS14575
   KEGG R08639; MetaNetX MNXR102548

25. alpha-D-Glucose 6-phosphate ketol-isomerase, EC 5.3.1.9
   D-Glucose 6-phosphate ⇌ beta-D-glucose 6-phosphate  (cytosol)
   Genes: ABAYE_RS18860 or ABAYE_RS06630
   MetaNetX MNXR69084

Genes: ABAYE_RS01415, ABAYE_RS07975, ABAYE_RS07700, ABAYE_RS04365, ABAYE_RS00775, ABAYE_RS05790, ABAYE_RS16530, ABAYE_RS07685, ABAYE_RS14150, ABAYE_RS11785, ABAYE_RS05595, 509173.8.1659_3.peg, 509173.8.2044_5.peg, 509173.8.948_8.peg, ABAYE_RS08395, ABAYE_RS18860, ABAYE_RS06630, 509173.8.2502_11.peg, 509173.8.3148_13.peg, 509173.8.1007_15.peg, ABAYE_RS18840, ABAYE_RS01325, ABAYE_RS09975, ABAYE_RS03080, ABAYE_RS04445, ABAYE_RS09970, 509173.8.879_21.peg, 509173.8.3623_27.peg, 509173.8.2046_30.peg, 509173.8.3393_34.peg, ABAYE_RS14575, ABAYE_RS07365, ABAYE_RS05605, 509173.8.3303_45.peg

Subsystem: Glycolysis/gluconeogenesis